Cardiolipin Biosynthesis CL(i-12:0/16:0/17:0/21:0) (SMP0314941)

Organism: Mus musculus
Category: Metabolite Pathway / Metabolic

Description
Cardiolipin (CL) is an important component of the inner mitochondrial membrane where it constitutes about 20% of the total lipid composition. It is essential for the optimal function of numerous enzymes that are involved in mitochondrial energy metabolism (Wikipedia). Cardiolipin biosynthesis occurs mainly in the mitochondria, but there also exists an alternative synthesis route for CDP-diacylglycerol that takes place in the endoplasmic reticulum. This second route may supplement this pathway. All membrane-localized enzymes are coloured dark green in the image. First, dihydroxyacetone phosphate (or glycerone phosphate) from glycolysis is used by the cytosolic enzyme glycerol-3-phosphate dehydrogenase [NAD(+)] to synthesize sn-glycerol 3-phosphate. Second, the mitochondrial outer membrane enzyme glycerol-3-phosphate acyltransferase esterifies an acyl-group to the sn-1 position of sn-glycerol 3-phosphate to form 1-acyl-sn-glycerol 3-phosphate (lysophosphatidic acid or LPA). Third, the enzyme 1-acyl-sn-glycerol-3-phosphate acyltransferase converts LPA into phosphatidic acid (PA or 1,2-diacyl-sn-glycerol 3-phosphate) by esterifying an acyl-group to the sn-2 position of the glycerol backbone. PA is then transferred to the inner mitochondrial membrane to continue cardiolipin synthesis. Fourth, magnesium-dependent phosphatidate cytidylyltransferase catalyzes the conversion of PA into CDP-diacylglycerol. Fifth, CDP-diacylglycerol--glycerol-3-phosphate 3-phosphatidyltransferase synthesizes phosphatidylglycerophosphate (PGP). Sixth, phosphatidylglycerophosphatase and protein-tyrosine phosphatase dephosphorylates PGP to form phosphatidylglycerol (PG). Last, cardiolipin synthase catalyzes the synthesis of cardiolipin by transferring a phosphatidyl group from a second CDP-diacylglycerol to PG. It requires a divalent metal cation cofactor.

Reactions among these elements
1. Dihydroxyacetone phosphate + NADH => Glycerol 3-phosphate + NAD; catalyst: Glycerol-3-phosphate dehydrogenase [NAD(+)], cytoplasmic (Gpd1)
2. Isododecanoyl-CoA + Glycerol 3-phosphate => Coenzyme A + LysoPA(i-12:0/0:0); catalyst: Glycerol-3-phosphate acyltransferase

Proteins
Glycerol-3-phosphate dehydrogenase [NAD(+)], cytoplasmic (Gpd1, P13707); Glycerol-3-phosphate dehydrogenase [NAD(+)], cytoplasmic (Gpd1, Q5DTS5); 1-Acyl-sn-glycerol-3-phosphate acyltransferase epsilon (Agpat5, Q9D1E8); 1-acyl-sn-glycerol-3-phosphate acyltransferase epsilon (Agpat5, Q8CGN6); Phosphatidate cytidylyltransferase 2 (Cds2, Q99L43); Phosphatidate cytidylyltransferase 2 (Cds2, Q6NSU1); CDP-diacylglycerol--glycerol-3-phosphate 3-phosphatidyltransferase, mitochondrial (Pgs1, Q8BHF7); CDP-diacylglycerol--glycerol-3-phosphate 3-phosphatidyltransferase, mitochondrial (Pgs1, Q8R4R7); Phosphatidylglycerophosphatase and protein-tyrosine phosphatase 1 (Ptpmt1, Q66GT5); Phosphatidylglycerophosphatase and protein-tyrosine phosphatase 1 (Ptpmt1, Q9D622); Glycerol-3-phosphate acyltransferase; Cardiolipin synthase

Genes in the diagram
Gpam, Crls1

Metabolites
Coenzyme A; Cytidine monophosphate; Cytidine triphosphate; Dihydroxyacetone phosphate; Glycerol 3-phosphate; Hydrogen Ion; Isododecanoyl-CoA; LysoPA(i-12:0/0:0); NAD; NADH; PG(16:0/16:0); Phosphate; Pyrophosphate; Water

References
PMID 3027100, PMID 3755721, PMID 3015943, PMID 1721057, PMID 16682971, PMID 16141072